# Biosynthesis of nucleotide sugars - Salicibibacter halophilus
KEGG pathway sale01250
Organism: Salicibibacter halophilus (Prokaryotes > Bacteria > Bacilli > Salicibibacter)
Genes are placed on KEGG's reference pathway by orthology. The organism may not use every step.
Class: Pathway map

UDP-MurNAc biosynthesis, Fru-6P => UDP-MurNAc (module M00995, complete in this genome):
1) D-Fructose 6-phosphate => D-Glucosamine 6-phosphate. L-Glutamine + D-Fructose 6-phosphate <=> L-Glutamate + D-Glucosamine 6-phosphate (R00768, EC 2.6.1.16). Catalysed by glutamine---fructose-6-phosphate transaminase (isomerizing): glmS (EPH95_14685).
2) D-Glucosamine 6-phosphate => alpha-D-Glucosamine 1-phosphate. alpha-D-Glucosamine 1-phosphate <=> D-Glucosamine 6-phosphate (R02060, EC 5.4.2.10). Catalysed by phosphoglucosamine mutase: EPH95_14680.
3) alpha-D-Glucosamine 1-phosphate => N-Acetyl-alpha-D-glucosamine 1-phosphate. Acetyl-CoA + alpha-D-Glucosamine 1-phosphate <=> CoA + N-Acetyl-alpha-D-glucosamine 1-phosphate (R05332, EC 2.3.1.157). Catalysed by bifunctional UDP-N-acetylglucosamine pyrophosphorylase / glucosamine-1-phosphate N-acetyltransferase: glmU (EPH95_10575).
4) N-Acetyl-alpha-D-glucosamine 1-phosphate => UDP-N-acetyl-alpha-D-glucosamine. UTP + N-Acetyl-alpha-D-glucosamine 1-phosphate <=> Diphosphate + UDP-N-acetyl-alpha-D-glucosamine (R00416, EC 2.7.7.23). Catalysed by bifunctional UDP-N-acetylglucosamine pyrophosphorylase / glucosamine-1-phosphate N-acetyltransferase: glmU.
5) UDP-N-acetyl-alpha-D-glucosamine => UDP-N-acetyl-3-(1-carboxyvinyl)-D-glucosamine. Phosphoenolpyruvate + UDP-N-acetyl-alpha-D-glucosamine <=> UDP-N-acetyl-3-(1-carboxyvinyl)-D-glucosamine + Orthophosphate (R00660, EC 2.5.1.7). Catalysed by UDP-N-acetylglucosamine 1-carboxyvinyltransferase: EPH95_04110, EPH95_11645, murA (EPH95_11790).
6) UDP-N-acetyl-3-(1-carboxyvinyl)-D-glucosamine => UDP-N-acetylmuramate. UDP-N-acetylmuramate + NAD+ <=> UDP-N-acetyl-3-(1-carboxyvinyl)-D-glucosamine + NADH + H+ (R03191, EC 1.3.1.98). Catalysed by UDP-N-acetylmuramate dehydrogenase: murB (EPH95_04115), murB (EPH95_15415). Alternatively: UDP-N-acetylmuramate + NADP+ <=> UDP-N-acetyl-3-(1-carboxyvinyl)-D-glucosamine + NADPH + H+ (R03192, EC 1.3.1.98). Catalysed by UDP-N-acetylmuramate dehydrogenase: murB.

UDP-Glc biosynthesis, Glc => UDP-Glc (module M00549, complete in this genome):
1) alpha-D-Glucose => alpha-D-Glucose 6-phosphate. ATP + alpha-D-Glucose <=> ADP + alpha-D-Glucose 6-phosphate (R01786, EC 2.7.1.2). Catalysed by glucokinase: EPH95_00425, EPH95_08365, EPH95_12725.
2) alpha-D-Glucose 6-phosphate => D-Glucose 1-phosphate. D-Glucose 1-phosphate <=> alpha-D-Glucose 6-phosphate (R00959, EC 5.4.2.2). Catalysed by phosphoglucomutase: EPH95_17690.
3) D-Glucose 1-phosphate => UDP-glucose. UTP + D-Glucose 1-phosphate <=> Diphosphate + UDP-glucose (R00289, EC 2.7.7.9). Catalysed by UTP--glucose-1-phosphate uridylyltransferase: galU (EPH95_12060).

UDP-GlcA/GalA biosynthesis, UDP-Glc => UDP-GlcA => UDP-GalA (module M00999, complete in this genome):
1) UDP-glucose => UDP-glucuronate. UDP-glucose + H2O + 2 NAD+ <=> UDP-glucuronate + 2 NADH + 2 H+ (R00286, EC 1.1.1.22). Catalysed by UDPglucose 6-dehydrogenase: EPH95_12070.
2) UDP-glucuronate <=> UDP-D-galacturonate (R01385, EC 5.1.3.6). Catalysed by UDP-glucuronate 4-epimerase: EPH95_04065.

Further reactions:
UDP-N-acetyl-alpha-D-glucosamine => UDP-2-acetamido-4-dehydro-2,6-dideoxyglucose. UDP-N-acetyl-alpha-D-glucosamine <=> UDP-2-acetamido-4-dehydro-2,6-dideoxyglucose + H2O (R10266, EC 4.2.1.135). Catalysed by UDP-N-acetylglucosamine 4,6-dehydratase: EPH95_04120.
UDP-N-acetyl-alpha-D-glucosamine => UDP-N-acetyl-2-amino-2-deoxy-D-glucuronate. UDP-N-acetyl-alpha-D-glucosamine + 2 NAD+ + H2O <=> UDP-N-acetyl-2-amino-2-deoxy-D-glucuronate + 2 NADH + 2 H+ (R00421, EC 1.1.1.136). Catalysed by UDP-N-acetyl-D-glucosamine dehydrogenase: EPH95_18225.
UDP-glucose <=> UDP-alpha-D-galactose (R00291, EC 5.1.3.2). Catalysed by UDP-glucose 4-epimerase: EPH95_10810.
alpha-D-Glucose 6-phosphate <=> D-Fructose 6-phosphate (R13199, EC 5.3.1.9). Catalysed by glucose-6-phosphate isomerase: EPH95_08855.
D-Fructose => D-Fructose 6-phosphate. ATP + D-Fructose <=> ADP + D-Fructose 6-phosphate (R00760, EC 2.7.1.4). Catalysed by fructokinase: EPH95_09730.

Modules complete in this genome:
UDP-Glc biosynthesis, Glc => UDP-Glc (M00549)
UDP-GlcNAc biosynthesis, prokaryotes, Fru-6P => UDP-GlcNAc (M00909)
UDP-MurNAc biosynthesis, Fru-6P => UDP-MurNAc (M00995)
UDP-GlcA/GalA biosynthesis, UDP-Glc => UDP-GlcA => UDP-GalA (M00999)
